One subsystem of Brucella_melitensis_16M_SEED_model (yw595/SEED), a genome-scale metabolic model of Brucella melitensis: 3 reactions and 107 genes.

1. Protein biosynthesis
   → Protein biosynthesis  (cytosol)
   Genes: peg.755 and peg.756 and peg.757 and peg.1139 and peg.1271 and peg.3103 and peg.751 and peg.2003 and peg.2004 and peg.2006 and peg.2007 and peg.986 and peg.1528 and peg.1529 and peg.321 and peg.914 and peg.1805 and peg.752 and peg.822 and peg.242 and peg.1067 and peg.778 and peg.779 and peg.2392 and peg.2734 and peg.2735 and peg.3116 and peg.788 and peg.745 and peg.746 and peg.747 and peg.836 and peg.1026 and peg.1167 and peg.1168 and peg.1961 and peg.1479 and peg.1480 and peg.1482 and peg.1046 and peg.341 and peg.1943 and peg.1201 and peg.2324 and peg.2336 and peg.1132 and peg.758 and peg.759 and peg.760 and peg.761 and peg.762 and peg.763 and peg.764 and peg.765 and peg.766 and peg.767 and peg.768 and peg.769 and peg.770 and peg.771 and peg.772 and peg.773 and peg.774 and peg.775 and peg.56 and peg.1088 and peg.156 and peg.293 and peg.2721 and peg.272 and peg.227 and peg.1081 and peg.781 and peg.201 and peg.202

2. DNA replication
   → DNA replication  (cytosol)
   Genes: (peg.1822 and peg.1136 and peg.1237 and peg.1907 and peg.246 and peg.588 and peg.883 and peg.529 and peg.11 and peg.1438 and peg.1084 and peg.1085 and peg.879 and peg.2736 and peg.2726 and peg.595 and peg.1199) or (peg.1822 and peg.1875 and peg.1237 and peg.1907 and peg.246 and peg.588 and peg.883 and peg.529 and peg.11 and peg.1438 and peg.1084 and peg.1085 and peg.879 and peg.2736 and peg.2726 and peg.595 and peg.1199) or (peg.1822 and peg.1136 and peg.1361 and peg.1907 and peg.246 and peg.588 and peg.883 and peg.529 and peg.11 and peg.1438 and peg.1084 and peg.1085 and peg.879 and peg.2736 and peg.2726 and peg.595 and peg.1199) or (peg.1822 and peg.1875 and peg.1361 and peg.1907 and peg.246 and peg.588 and peg.883 and peg.529 and peg.11 and peg.1438 and peg.1084 and peg.1085 and peg.879 and peg.2736 and peg.2726 and peg.595 and peg.1199) or (peg.1822 and peg.1136 and peg.1941 and peg.1942 and peg.1907 and peg.246 and peg.588 and peg.883 and peg.529 and peg.11 and peg.1438 and peg.1084 and peg.1085 and peg.879 and peg.2736 and peg.2726 and peg.595 and peg.1199) or (peg.1822 and peg.1875 and peg.1941 and peg.1942 and peg.1907 and peg.246 and peg.588 and peg.883 and peg.529 and peg.11 and peg.1438 and peg.1084 and peg.1085 and peg.879 and peg.2736 and peg.2726 and peg.595 and peg.1199)

3. RNA transcription
   → RNA transcription  (cytosol)
   Genes: peg.531 and peg.749 and peg.1286 and peg.748 and peg.1966 and peg.462 and peg.2335 and peg.780 and peg.427 and peg.149 and peg.469

Subsystem: Macromolecule biosynthesis